AGORA2 Enterobacter cloacae subsp dissolvens SDM: Flavonoid, isoflavonoid, and polyphenol metabolism
Organism: Enterobacter cloacae subsp dissolvens SDM
24 reactions and 26 genes.

- S-Adenosyl-L-methionine + zymosterol <=> S-Adenosyl-L-homocysteine + Fecosterol + proton in the cytosol. S-Adenosyl-L-methionine:zymosterol C-methyltransferase, encoded by WP_014171447.1 or A3UG_RS18535.
- S-Adenosyl-L-methionine + Cycloartenol <=> 24-Methylenecycloartanol + S-Adenosyl-L-homocysteine + proton in the cytosol. S-Adenosyl-L-methionine: Cycloartenol Methyltransferase, encoded by A3UG_RS18535 or WP_014171447.1.
- Protein N6,N6-dimethyl-L-lysine + S-Adenosyl-L-methionine <=> Protein N6,N6,N6-trimethyl-L-lysine + S-Adenosyl-L-homocysteine in the cytosol. S-Adenosyl-L-methionine:cytochrome-c-L-lysine N6-methyltransferase, encoded by A3UG_RS16050.
- S-Adenosyl-L-methionine + Calmodulin L-lysine <=> S-Adenosyl-L-homocysteine + Calmodulin N6-methyl-L-lysine + proton in the cytosol. S-Adenosyl-L-methionine:calmodulin-L-lysine N6-methyltransferase, encoded by A3UG_RS16050.
- 16-Methoxy-2,3-dihydro-3-hydroxytabersonine + S-Adenosyl-L-methionine <=> S-Adenosyl-L-homocysteine + Deacetoxyvindoline + proton in the cytosol. S-adenosyl-L-methionine:16-methoxy-2,3-dihydro-3-hydroxytabersonine N-methyltransferase, encoded by WP_014830690.1 or A3UG_RS04040.
- S-Adenosyl-L-methionine + Apigenin <=> Acacetin + S-Adenosyl-L-homocysteine + proton in the cytosol. S-Adenosyl-L-methionine:5,7,4-trihydroxyflavone 4-O-methyltransferase, encoded by WP_014831814.1 or A3UG_RS09740 or WP_014831615.1.
- Caffeoyl-CoA + Pelargonidin 3,5-di-beta-D-glucoside <=> Coenzyme A + proton + Pelargonidin 3-glucoside 5-caffeoylglucoside in the cytosol. hydroxycinnamoyl-CoA:anthocyanidin 3,5-diglucoside 5-O-glucoside-6-O-hydroxycinnamoyltransferase, encoded by A3UG_RS23275.
- Caffeoyl-CoA + Delphinidin 3,5-diglucoside <=> Coenzyme A + Delphinidin 3-glucoside 5-caffoyl-glucoside + proton in the cytosol. hydroxycinnamoyl-CoA:anthocyanidin 3,5-diglucoside 5-O-glucoside-6-O-hydroxycinnamoyltransferase, encoded by A3UG_RS23275.
- 4-coumaroyl-CoA(4-) + Pelargonidin 3,5-di-beta-D-glucoside <=> Pelargonidin 3-O-beta-D-glucoside 5-O-(6-coumaroyl-beta-D-glucoside) + Coenzyme A in the cytosol. hydroxycinnamoyl-CoA:anthocyanidin 3,5-diglucoside 5-O-glucoside-6-O-hydroxycinnamoyltransferase, encoded by A3UG_RS23275.
- 4-coumaroyl-CoA(4-) + Delphinidin 3,5-diglucoside <=> Delphinidin 3-O-beta-D-glucoside 5-O-(6-coumaroyl-beta-D-glucoside) + Coenzyme A in the cytosol. hydroxycinnamoyl-CoA:anthocyanidin 3,5-diglucoside 5-O-glucoside-6-O-hydroxycinnamoyltransferase, encoded by A3UG_RS23275.
- Caffeoyl-CoA + Cyanin <=> Cyanidin 3-glucoside 5-caffeoylglucoside + Coenzyme A + proton in the cytosol. hydroxycinnamoyl-CoA:anthocyanidin 3,5-diglucoside 5-O-glucoside-6-O-hydroxycinnamoyltransferase, encoded by A3UG_RS23275.
- 4-coumaroyl-CoA(4-) + Cyanin <=> Cyanidin 3-O-beta-D-glucoside 5-O-(6-coumaroyl-beta-D-glucoside) + Coenzyme A in the cytosol. hydroxycinnamoyl-CoA:anthocyanidin 3,5-diglucoside 5-O-glucoside-6-O-hydroxycinnamoyltransferase, encoded by A3UG_RS23275.
- Kievitone hydrate <=> Water + Kievitone in the cytosol. Kievitone-hydrate hydro-lyase, encoded by A3UG_RS12990.
- anthranilate + Malonyl-CoA <=> Coenzyme A + N-Malonylanthranilate in the cytosol. Malonyl-CoA:anthranilate N-malonyltransferase, encoded by dapD or A3UG_RS04155.
- Nicotinamide adenine dinucleotide + (R)-Mandelate <=> Benzoylformate + proton + Nicotinamide adenine dinucleotide - reduced in the cytosol. (R)-mandelate:NAD+ 2-oxidoreductase, encoded by A3UG_RS10470 or A3UG_RS21595 or WP_014831744.1 or WP_014833575.1 or WP_014832791.1.
- O2 + Quercetin <=> 2-Protocatechoylphloroglucinolcarboxylate + carbon monoxide in the cytosol. quercetin:oxygen 2,3-oxidoreductase (decyclizing), encoded by WP_014831400.1 or WP_014833580.1.
- Water + Nicotinamide adenine dinucleotide + (R)-(+)-Citronellal <=> Citronellate + 2 proton + Nicotinamide adenine dinucleotide - reduced in the cytosol. (R)-(+)-Citronellal:NAD+ Oxidoreductase, encoded by WP_014831744.1 or A3UG_RS21595 or WP_014832791.1 or WP_014833575.1 or A3UG_RS10470.
- Water + Nicotinamide adenine dinucleotide + (S)-3,7-Dimethyloct-6-enal <=> Citronellate + 2 proton + Nicotinamide adenine dinucleotide - reduced in the cytosol. (S)-(-)-Citronellal:NAD+ Oxidoreductase, encoded by A3UG_RS10470 or A3UG_RS21595 or WP_014831744.1 or WP_014832791.1 or WP_014833575.1.
- trans-Cinnamate + UDPglucose <=> trans-Cinnamoyl beta-D-glucoside + UDP in the cytosol. UDPglucose:trans-cinnamate beta-D-glucosyltransferase, encoded by WP_014833718.1.
- Nicotinamide adenine dinucleotide phosphate + Thiomorpholine 3-carboxylate <=> 3,4-Dehydrothiomorpholine-3-carboxylate + proton + Nicotinamide adenine dinucleotide phosphate - reduced in the cytosol. thiomorpholine-3-carboxylate:NADP+ 5,6-oxidoreductase, encoded by A3UG_RS07845 or WP_014831384.1.
- Nicotinamide adenine dinucleotide + Thiomorpholine 3-carboxylate <=> 3,4-Dehydrothiomorpholine-3-carboxylate + proton + Nicotinamide adenine dinucleotide - reduced in the cytosol. thiomorpholine-3-carboxylate:NAD+ 5,6-oxidoreductase, encoded by A3UG_RS07845 or WP_014831384.1.
- Gibberellin 3 + UDPglucose <=> Gibberellin 2-O-beta-D-glucoside + proton + UDP in the cytosol. UDPglucose:gibberellin 2-O-beta-D-glucosyltransferase, encoded by WP_071841865.1.
- Violaxanthin <=> Neoxanthin in the cytosol. violaxanthin-neoxanthin isomerase (epoxide-opening), encoded by WP_008502057.1 or A3UG_RS03415 or A3UG_RS06765.
- 9-cis-Neoxanthin <=> 9-cis-Violaxanthin in the cytosol. violaxanthin-neoxanthin isomerase (epoxide-opening), encoded by A3UG_RS03415 or WP_008502057.1 or A3UG_RS06765.

Genes: WP_014171447.1, A3UG_RS18535, A3UG_RS16050, A3UG_RS23275, A3UG_RS12990, dapD, A3UG_RS04155, WP_014830690.1, A3UG_RS04040, A3UG_RS10470, A3UG_RS21595, WP_014831744.1, WP_014833575.1, WP_014832791.1, WP_014831400.1, WP_014833580.1, WP_014831814.1, A3UG_RS09740, WP_014831615.1, WP_014833718.1, A3UG_RS07845, WP_014831384.1, WP_071841865.1, WP_008502057.1, A3UG_RS03415, A3UG_RS06765